Pentose phosphate pathway in Zunongwangia profunda SM-A87
Subsystem of KBase model GCF_000023465.1, a genome-scale metabolic model of Zunongwangia profunda SM-A87. It holds 17 reactions and 19 genes.
The model file names no subsystems; reactions are grouped by the subsystem or pathway that their identifiers have in BiGG, VMH, KEGG or MetaCyc, so a group may be only a fragment of its pathway.

1. beta-D-Glucose:NAD+ 1-oxoreductase, EC 1.1.1.118, 1.1.1.47
   NAD + beta-D-Glucose <=> NADH + H+ + Gluconolactone  (cytosol)
   Genes: ZPR_RS07830

2. beta-D-Glucose:NADP+ 1-oxoreductase, EC 1.1.1.119, 1.1.1.47
   NADP + beta-D-Glucose <=> NADPH + H+ + Gluconolactone  (cytosol)
   Genes: ZPR_RS07830

3. D-Glucono-1,5-lactone lactonohydrolase, EC 3.1.1.17
   H2O + Gluconolactone => H+ + GLCN  (cytosol)
   Genes: ZPR_RS11710

4. ATP:D-Gluconate 6-phosphotransferase, EC 2.7.1.12
   ATP + GLCN <=> ADP + H+ + 6-Phospho-D-gluconate  (cytosol)
   Genes: ZPR_RS12250

5. 6-Phospho-D-gluconate:NADP+ 2-oxidoreductase (decarboxylating), EC 1.1.1.351, 1.1.1.44
   NADP + 6-Phospho-D-gluconate => NADPH + CO2 + D-Ribulose5-phosphate  (cytosol)
   Genes: gndA

6. D-ribose-5-phosphate aldose-ketose-isomerase, EC 5.3.1.6
   ribose-5-phosphate <=> D-Ribulose5-phosphate  (cytosol)
   Genes: rpiB and ZPR_RS12530

7. D-Ribulose-5-phosphate 3-epimerase, EC 5.1.3.1
   D-Ribulose5-phosphate <=> D-Xylulose5-phosphate  (cytosol)
   Genes: rpe

8. D-Xylulose 5-phosphate D-glyceraldehyde-3-phosphate-lyase (adding phosphate; acetyl-phosphate-forming), EC 4.1.2.22, 4.1.2.9
   Phosphate + D-Xylulose5-phosphate => H2O + Glyceraldehyde3-phosphate + Acetylphosphate  (cytosol)
   Genes: ZPR_RS15815

9. 2-dehydro-3-deoxy-D-gluconate-6-phosphate D-glyceraldehyde-3-phosphate-lyase, EC 4.1.2.-, 4.1.2.14
   2-Keto-3-deoxy-6-phosphogluconate <=> Pyruvate + Glyceraldehyde3-phosphate  (cytosol)
   Genes: ZPR_RS14010

10. sedoheptulose-7-phosphate:D-glyceraldehyde-3-phosphate glyceronetransferase, EC 2.2.1.2
   Glyceraldehyde3-phosphate + Sedoheptulose7-phosphate <=> D-fructose-6-phosphate + D-Erythrose4-phosphate  (cytosol)
   Genes: fsa

11. Sedoheptulose-7-phosphate:D-glyceraldehyde-3-phosphate glycolaldehyde transferase, EC 2.2.1.1
   Glyceraldehyde3-phosphate + Sedoheptulose7-phosphate <=> ribose-5-phosphate + D-Xylulose5-phosphate  (cytosol)
   Genes: ZPR_RS04295 or ZPR_RS04300

12. ATP:D-ribose 5-phosphotransferase, EC 2.7.1.15
   ATP + D-Ribose <=> ADP + H+ + ribose-5-phosphate  (cytosol)
   Genes: ZPR_RS01320

13. ATP:D-ribose-5-phosphate diphosphotransferase, EC 2.7.6.1
   ATP + ribose-5-phosphate <=> AMP + H+ + PRPP  (cytosol)
   Genes: ZPR_RS16155 and ZPR_RS02150

14. ATP:2-dehydro-3-deoxy-D-gluconate 6-phosphotransferase, EC 2.7.1.178, 2.7.1.45
   ATP + 2-keto-3-deoxygluconate <=> ADP + H+ + 2-Keto-3-deoxy-6-phosphogluconate  (cytosol)
   Genes: ZPR_RS14020

15. Deoxyribokinase, EC 2.7.1.15
   ADP + H+ + deoxyribose-5-phosphate <=> ATP + Thyminose  (cytosol)
   Genes: ZPR_RS01320

16. beta-D-Glucose-6-phosphate:NADP+ 1-oxoreductase, EC 1.1.1.49
   NADP + beta-D-Glucose 6-phosphate <=> NADPH + H+ + 6-phospho-D-glucono-1-5-lactone  (cytosol)
   Genes: zwf

17. 6-Phospho-D-glucono-1,5-lactone lactonohydrolase, EC 3.1.1.31
   H2O + 6-phospho-D-glucono-1-5-lactone => H+ + 6-Phospho-D-gluconate  (cytosol)
   Genes: pgl or ZPR_RS09545